A KEGG organism pathway
Organism: Cryptococcus depauperatus (Eukaryotes > Fungi > Basidiomycetes > Tremellomycetes)
The steps and any description are KEGG's general ones. This genome's genes are matched to them by orthology.

Reaction sequence 1
1. Sulfate => Adenylyl sulfate. ATP + Sulfate <=> Diphosphate + Adenylyl sulfate (R00529, EC 2.7.7.4). Catalysed by sulfate adenylyltransferase: L203_101610 (91085823).
2. Adenylyl sulfate => 3'-Phosphoadenylyl sulfate. ATP + Adenylyl sulfate <=> ADP + 3'-Phosphoadenylyl sulfate (R00509, EC 2.7.1.25). Catalysed by adenylylsulfate kinase: L203_101072 (91085286).
3. 3'-Phosphoadenylyl sulfate => Sulfite. Thioredoxin + 3'-Phosphoadenylyl sulfate <=> Thioredoxin disulfide + Sulfite + Adenosine 3',5'-bisphosphate (R02021, EC 1.8.4.8). Catalysed by phosphoadenosine phosphosulfate reductase: L203_101884 (91086096).
4. Sulfite => Hydrogen sulfide. Hydrogen sulfide + 3 NADP+ + 3 H2O <=> Sulfite + 3 NADPH + 3 H+ (R00858, EC 1.8.1.2). Catalysed by sulfite reductase (NADPH) flavoprotein alpha-component: L203_105198 (91089407); sulfite reductase (NADPH) hemoprotein beta-component: L203_102710 (91086921).

Further reactions
- Hydrogen sulfide => L-Cysteine. O-Acetyl-L-serine + Hydrogen sulfide <=> L-Cysteine + Acetate (R00897, EC 2.5.1.47). Catalysed by cysteine synthase: L203_102658 (91086869), L203_105725 (91089934).

Name of this pathway: Sulfur cycle - Cryptococcus depauperatus
KEGG pathway cdep01320
Class: Pathway map

Modules complete in this genome
- Assimilatory sulfate reduction, sulfate => H2S (M00176)
